ecMouseGEM_batch (ecModels, model): Beta-alanine metabolism
Organism: an organism that the file does not name
47 reactions and 21 genes.

- H2O + O2 + spermine + 5.787e-05 prot_Q99K82 => 3-amino-propanal + H2O2 + spermidine in the cytosol. (No1), encoded by Smox.
- 3-amino-propanal + H2O + NADP+ => pmet_MA-R04079 in the cytosol. (arm), encoded by Aldh1b1 or Aldh2 or Aldh3a2 or Aldh7a1 or Aldh9a1.
- 4.1152e-06 prot_Q9CZS1 + pmet_MA-R04079 => beta-alanine + 2 H+ + NADPH in the cytosol. (No1), encoded by Aldh1b1.
- ATP + beta-alanine + histidine + 3.3875e-05 prot_Q6ZPS2 => AMP + carnosine + H+ + PPi in the cytosol. (No1), encoded by Carns1.
- carnosine + H2O => pmet_MA-R04427 in the cytosol. (arm), encoded by Cndp1 or Cndp2.
- 2.0129e-06 prot_Q8BUG2 + pmet_MA-R04427 => beta-alanine + histidine in the cytosol. (No1), encoded by Cndp1.
- 8.3417e-09 prot_Q9D1A2 + pmet_MA-R04427 => beta-alanine + histidine in the cytosol. (No2), encoded by Cndp2.
- 4.1152e-06 prot_P47738 + pmet_MA-R04079 => beta-alanine + 2 H+ + NADPH in the cytosol. (No2), encoded by Aldh2.
- 4.1152e-06 prot_P47740 + pmet_MA-R04079 => beta-alanine + 2 H+ + NADPH in the cytosol. (No3), encoded by Aldh3a2.
- 4.1152e-06 prot_Q9DBF1 + pmet_MA-R04079 => beta-alanine + 2 H+ + NADPH in the cytosol. (No4), encoded by Aldh7a1.
- 4.1152e-06 prot_Q9JLJ2 + pmet_MA-R04079 => beta-alanine + 2 H+ + NADPH in the cytosol. (No5), encoded by Aldh9a1.
- 3-amino-propanal + H2O + NAD+ => pmet_MA-R07993 in the cytosol. (arm), encoded by Aldh1b1 or Aldh2 or Aldh3a2 or Aldh7a1 or Aldh9a1.
- 7.9365e-05 prot_Q9CZS1 + pmet_MA-R07993 => beta-alanine + 2 H+ + NADH in the cytosol. (No1), encoded by Aldh1b1.
- 7.9365e-05 prot_P47738 + pmet_MA-R07993 => beta-alanine + 2 H+ + NADH in the cytosol. (No2), encoded by Aldh2.
- 7.9365e-05 prot_P47740 + pmet_MA-R07993 => beta-alanine + 2 H+ + NADH in the cytosol. (No3), encoded by Aldh3a2.
- 7.9365e-05 prot_Q9DBF1 + pmet_MA-R07993 => beta-alanine + 2 H+ + NADH in the cytosol. (No4), encoded by Aldh7a1.
- 7.9365e-05 prot_Q9JLJ2 + pmet_MA-R07993 => beta-alanine + 2 H+ + NADH in the cytosol. (No5), encoded by Aldh9a1.
- H2O + O2 + spermidine => 1,3-diaminopropane + 4-aminobutanal + H2O2 in the cytosol. MA-R07991, no gene assigned.
- 1,3-diaminopropane + H2O + O2 => pmet_MA-R07992 in the cytosol. (arm), encoded by Aoc1 or Aoc2 or Aoc3.
- 6.9444e-05 prot_Q8JZQ5 + pmet_MA-R07992 => 3-amino-propanal + H+ + H2O2 + NH3 in the cytosol. (No1), encoded by Aoc1.
- 1.4775e-06 prot_Q812C9 + pmet_MA-R07992 => 3-amino-propanal + H+ + H2O2 + NH3 in the cytosol. (No2), encoded by Aoc2.
- 1.4775e-06 prot_O70423 + pmet_MA-R07992 => 3-amino-propanal + H+ + H2O2 + NH3 in the cytosol. (No3), encoded by Aoc3.
- 1,3-diaminopropane + H2O + O2 => pmet_MA-R00039 in the cytosol. 1, 3-Diaminopropane:Oxygen Oxidoreductase (Deaminating) (arm), encoded by Aoc1 or Aoc2 or Aoc3.
- 6.9444e-05 prot_Q8JZQ5 + pmet_MA-R00039 => 3-amino-propanal + H2O2 + NH4+ in the cytosol. 1, 3-Diaminopropane:Oxygen Oxidoreductase (Deaminating) (No1), encoded by Aoc1.
- 1.4775e-06 prot_Q812C9 + pmet_MA-R00039 => 3-amino-propanal + H2O2 + NH4+ in the cytosol. 1, 3-Diaminopropane:Oxygen Oxidoreductase (Deaminating) (No2), encoded by Aoc2.
- 1.4775e-06 prot_O70423 + pmet_MA-R00039 => 3-amino-propanal + H2O2 + NH4+ in the cytosol. 1, 3-Diaminopropane:Oxygen Oxidoreductase (Deaminating) (No3), encoded by Aoc3.
- 4-aminobutanal + H2O + NAD+ + 7.9365e-05 prot_Q9JLJ2 => 4-aminobutyrate + 2 H+ + NADH in the cytosol. (No1), encoded by Aldh9a1.
- aspartate + H+ => pmet_MA-R04174 in the cytosol. (arm), encoded by Gad1 or Gad2.
- 3.6075e-05 prot_P48318 + pmet_MA-R04174 => beta-alanine + CO2 in the cytosol. (No1), encoded by Gad1.
- 3.6075e-05 prot_P48320 + pmet_MA-R04174 => beta-alanine + CO2 in the cytosol. (No2), encoded by Gad2.
- 3-ureidopropionate + H+ + H2O + 0.00046296 prot_Q8VC97 => beta-alanine + CO2 + NH3 in the cytosol. (No1), encoded by Upb1.
- 4-aminobutanal + H2O + NAD+ => pmet_MA-R04688 in the mitochondria. (arm), encoded by Aldh1b1 or Aldh2 or Aldh3a2 or Aldh7a1 or Aldh9a1.
- 7.9365e-05 prot_Q9CZS1 [cytosol] + pmet_MA-R04688 [mitochondria] => 4-aminobutyrate [mitochondria] + 2 H+ [mitochondria] + NADH [mitochondria]. (No1), encoded by Aldh1b1.
- 7.9365e-05 prot_P47738 [cytosol] + pmet_MA-R04688 [mitochondria] => 4-aminobutyrate [mitochondria] + 2 H+ [mitochondria] + NADH [mitochondria]. (No2), encoded by Aldh2.
- 7.9365e-05 prot_P47740 [cytosol] + pmet_MA-R04688 [mitochondria] => 4-aminobutyrate [mitochondria] + 2 H+ [mitochondria] + NADH [mitochondria]. (No3), encoded by Aldh3a2.
- 7.9365e-05 prot_Q9DBF1 [cytosol] + pmet_MA-R04688 [mitochondria] => 4-aminobutyrate [mitochondria] + 2 H+ [mitochondria] + NADH [mitochondria]. (No4), encoded by Aldh7a1.
- 7.9365e-05 prot_Q9JLJ2 [cytosol] + pmet_MA-R04688 [mitochondria] => 4-aminobutyrate [mitochondria] + 2 H+ [mitochondria] + NADH [mitochondria]. (No5), encoded by Aldh9a1.
- H2O + 3-hydroxypropionyl-CoA + 1.0443e-06 prot_Q8QZS1 => CoA + H+ + hydracrylate in the cytosol. 3-Hydroxyisobutyryl-Coenzyme A Hydrolase (No1), encoded by Hibch.
- H2O + NAD+ + 3-amino-propanal => pmet_MA-R00088 in the mitochondria. Beta-Aminopropion Aldehyde:NAD+ Oxidoreductase, Mitochondrial (arm), encoded by Aldh1b1 or Aldh2 or Aldh4a1.
- 7.9365e-05 prot_Q9CZS1 [cytosol] + pmet_MA-R00088 [mitochondria] => beta-alanine [mitochondria] + 2 H+ [mitochondria] + NADH [mitochondria]. Beta-Aminopropion Aldehyde:NAD+ Oxidoreductase, Mitochondrial (No1), encoded by Aldh1b1.
- AKG [mitochondria] + beta-alanine [mitochondria] + 2.1044e-05 prot_P61922 [cytosol] => 3-oxopropanoate [mitochondria] + glutamate [mitochondria]. (reversible) (No1), encoded by Abat.
- 3-oxopropanoate [mitochondria] + glutamate [mitochondria] + 2.1044e-05 prot_P61922 [cytosol] => AKG [mitochondria] + beta-alanine [mitochondria]. (No1), encoded by Abat.
- 7.9365e-05 prot_P47738 [cytosol] + pmet_MA-R00088 [mitochondria] => beta-alanine [mitochondria] + 2 H+ [mitochondria] + NADH [mitochondria]. Beta-Aminopropion Aldehyde:NAD+ Oxidoreductase, Mitochondrial (No2), encoded by Aldh2.
- 1.4775e-05 prot_Q8CHT0 [cytosol] + pmet_MA-R00088 [mitochondria] => beta-alanine [mitochondria] + 2 H+ [mitochondria] + NADH [mitochondria]. Beta-Aminopropion Aldehyde:NAD+ Oxidoreductase, Mitochondrial (No3), encoded by Aldh4a1.
- H2O [peroxisome] + acrylyl-CoA [peroxisome] + 4.9017e-08 prot_Q9DBM2 [cytosol] => 3-hydroxypropionyl-CoA [peroxisome]. Propenoyl Coenzyme A Hydrolase, Peroxisomal (No1), encoded by Ehhadh.
- acrylyl-CoA [mitochondria] + H2O [mitochondria] + 4.9017e-08 prot_Q8BH95 [cytosol] + 4.9017e-08 prot_Q8BMS1 [cytosol] + 4.9017e-08 prot_Q9DBM2 [cytosol] => 3-hydroxypropionyl-CoA [mitochondria]. (No1), encoded by Echs1 and Ehhadh and Hadha.
- 3-hydroxypropionyl-CoA [mitochondria] + 4.9017e-08 prot_Q8BH95 [cytosol] + 4.9017e-08 prot_Q8BMS1 [cytosol] + 4.9017e-08 prot_Q9DBM2 [cytosol] => acrylyl-CoA [mitochondria] + H2O [mitochondria]. (reversible) (No1), encoded by Echs1 and Ehhadh and Hadha.

Genes: Smox, Aldh1b1, Aldh2, Aldh3a2, Aldh7a1, Aldh9a1, Gad1, Gad2, Abat, Upb1, Carns1, Cndp1, Cndp2, Echs1, Ehhadh, Hadha, Aoc1, Aoc2, Aoc3, Hibch, Aldh4a1